One subsystem of GCA_042849935.1 (dienerlab/2026_strain_course), a genome-scale metabolic model of an organism or community that the file does not name: 78 reactions and 8 genes.

1. Dodecanoyl-[acyl-carrier protein]:malonyl-CoA C-acyltransferase(decarboxylating, oxoacyl- and enoyl-reducing), EC 1.3.1.9
   H+ + NADH + (2E)-Dodecenoyl-[acp] → NAD + Dodecanoyl-ACP  (cytosol)
   Genes: BAABZL010000001_1_3649 or BAABZL010000001_1_4392 or BAABZL010000001_1_556 or BAABZL010000001_1_82

2. dodecanoyl-[acyl-carrier-protein]:malonyl-[acyl-carrier-protein] C-acyltransferase (decarboxylating), EC 2.3.1.179, 2.3.1.41
   H+ + Dodecanoyl-ACP + Malonyl-acyl-carrierprotein- → CO2 + 3-oxotetradecanoyl-acp + ACP  (cytosol)
   Genes: BAABZL010000001_1_3649 or BAABZL010000001_1_4392 or BAABZL010000001_1_556 or BAABZL010000001_1_80 or BAABZL010000001_1_84 or BAABZL010000001_1_85

3. (3R)-3-Hydroxytetradecanoyl-[acyl-carrier-protein]:NADP+ oxidoreductase, EC 2.3.1.85, 2.3.1.86
   NADP + HMA ⇌ H+ + NADPH + 3-oxotetradecanoyl-acp  (cytosol)
   Genes: BAABZL010000001_1_3649 or BAABZL010000001_1_4392 or BAABZL010000001_1_556 or BAABZL010000001_1_84

4. acetyl-CoA:[acyl-carrier-protein] S-acetyltransferase, EC 2.3.1.180
   Acetyl-CoA + ACP ⇌ CoA + Acetyl-ACP  (cytosol)
   Genes: BAABZL010000001_1_3649 or BAABZL010000001_1_4392 or BAABZL010000001_1_556 or BAABZL010000001_1_80 or BAABZL010000001_1_84

5. Acyl-[acyl-carrier-protein]:malonyl-[acyl-carrier-protein] C-acyltransferase (decarboxylating), EC 2.3.1.179, 2.3.1.41
   H+ + Malonyl-acyl-carrierprotein- + Acetyl-ACP → CO2 + Acetoacetyl-ACP + ACP  (cytosol)
   Genes: BAABZL010000001_1_3649 or BAABZL010000001_1_4392 or BAABZL010000001_1_556 or BAABZL010000001_1_80 or BAABZL010000001_1_84 or BAABZL010000001_1_85

6. (3R)-3-Hydroxybutanoyl-[acyl-carrier protein]:NADP+ oxidoreductase, EC 2.3.1.85, 2.3.1.86
   NADP + (R)-3-Hydroxybutanoyl-[acyl-carrier protein] ⇌ H+ + NADPH + Acetoacetyl-ACP  (cytosol)
   Genes: BAABZL010000001_1_3649 or BAABZL010000001_1_4392 or BAABZL010000001_1_556 or BAABZL010000001_1_84

7. (3R)-3-Hydroxybutanoyl-[acyl-carrier-protein] hydro-lyase, EC 4.2.1.59
   (R)-3-Hydroxybutanoyl-[acyl-carrier protein] → H2O + But-2-enoyl-[acyl-carrier protein]  (cytosol)
   Genes: BAABZL010000001_1_87

8. Butyryl-[acyl-carrier protein]:malonyl-CoA C-acyltransferase(decarboxylating, oxoacyl- and enoyl-reducing), EC 1.3.1.9
   H+ + NADH + But-2-enoyl-[acyl-carrier protein] → NAD + Butyryl-ACP  (cytosol)
   Genes: BAABZL010000001_1_3649 or BAABZL010000001_1_4392 or BAABZL010000001_1_556 or BAABZL010000001_1_82

9. butyryl-[acyl-carrier protein]:malonyl-[acyl-carrier-protein] C-acyltransferase (decarboxylating), EC 2.3.1.179, 2.3.1.41
   H+ + Butyryl-ACP + Malonyl-acyl-carrierprotein- → CO2 + 3-Oxohexanoyl-[acp] + ACP  (cytosol)
   Genes: BAABZL010000001_1_3649 or BAABZL010000001_1_4392 or BAABZL010000001_1_556 or BAABZL010000001_1_80 or BAABZL010000001_1_84 or BAABZL010000001_1_85

10. (3R)-3-Hydroxyhexanoyl-[acyl-carrier-protein]:NADP+ oxidoreductase, EC 2.3.1.85, 2.3.1.86
   NADP + D-3-Hydroxyhexanoyl-[acp] ⇌ H+ + NADPH + 3-Oxohexanoyl-[acp]  (cytosol)
   Genes: BAABZL010000001_1_3649 or BAABZL010000001_1_4392 or BAABZL010000001_1_556 or BAABZL010000001_1_84

11. 3-hydroxyacyl-[acyl-carrier-protein] dehydratase (n-C4:0), EC 4.2.1.59
   (R)-3-Hydroxyacyl-[acyl-carrier protein] ⇌ H2O + But-2-enoyl-[acyl-carrier protein]  (cytosol)
   Genes: BAABZL010000001_1_87

12. (3R)-3-Hydroxybutanoyl-[acyl-carrier-protein] hydro-lyase, EC 2.3.1.85, 2.3.1.86
   D-3-Hydroxyhexanoyl-[acp] ⇌ H2O + (2E)-Hexenoyl-[acp]  (cytosol)
   Genes: BAABZL010000001_1_3649 or BAABZL010000001_1_4392 or BAABZL010000001_1_556 or BAABZL010000001_1_84 or BAABZL010000001_1_87

13. Hexanoyl-[acyl-carrier protein]:malonyl-CoA C-acyltransferase(decarboxylating, oxoacyl- and enoyl-reducing), EC 1.3.1.9
   H+ + NADH + (2E)-Hexenoyl-[acp] → NAD + Hexanoyl-ACP  (cytosol)
   Genes: BAABZL010000001_1_3649 or BAABZL010000001_1_4392 or BAABZL010000001_1_556 or BAABZL010000001_1_82

14. hexanoyl-[acyl-carrier protein]:malonyl-[acyl-carrier-protein] C-acyltransferase (decarboxylating), EC 2.3.1.179, 2.3.1.41
   H+ + Hexanoyl-ACP + Malonyl-acyl-carrierprotein- → CO2 + 3-oxooctanoyl-acp + ACP  (cytosol)
   Genes: BAABZL010000001_1_3649 or BAABZL010000001_1_4392 or BAABZL010000001_1_556 or BAABZL010000001_1_80 or BAABZL010000001_1_84 or BAABZL010000001_1_85

15. (3R)-3-Hydroxyoctanoyl-[acyl-carrier-protein]:NADP+ oxidoreductase, EC 2.3.1.85, 2.3.1.86
   NADP + (R)-3-Hydroxyoctanoyl-[acyl-carrier protein] ⇌ H+ + NADPH + 3-oxooctanoyl-acp  (cytosol)
   Genes: BAABZL010000001_1_3649 or BAABZL010000001_1_4392 or BAABZL010000001_1_556 or BAABZL010000001_1_84

16. (3R)-3-Hydroxypalmitoyl-[acyl-carrier-protein] hydro-lyase, EC 2.3.1.85, 2.3.1.86
   R-3-hydroxypalmitoyl-acyl-carrierprotein- ⇌ H2O + (2E)-Hexadecenoyl-[acp]  (cytosol)
   Genes: BAABZL010000001_1_3649 or BAABZL010000001_1_4392 or BAABZL010000001_1_556 or BAABZL010000001_1_84 or BAABZL010000001_1_87

17. Hexadecanoyl-[acyl-carrier protein]:malonyl-CoA C-acyltransferase(decarboxylating, oxoacyl- and enoyl-reducing), EC 1.3.1.9
   H+ + NADH + (2E)-Hexadecenoyl-[acp] → NAD + hexadecanoyl-acp  (cytosol)
   Genes: BAABZL010000001_1_3649 or BAABZL010000001_1_4392 or BAABZL010000001_1_556 or BAABZL010000001_1_82

18. trans hexadecenoyl-[acp] reductase, EC 1.3.1.9
   H+ + NADH + (2E)-Hexadecenoyl-[acp] → NAD + Palmitoyl-ACP  (cytosol)
   Genes: BAABZL010000001_1_82

19. 3-oxoacyl-[acyl-carrier-protein] synthase (n-C18:0), EC 2.3.1.179, 2.3.1.41
   H+ + Malonyl-acyl-carrierprotein- + Palmitoyl-ACP → CO2 + ACP + 3-Oxooctadecanoyl-[acyl-carrier protein]  (cytosol)
   Genes: BAABZL010000001_1_85

20. 3-oxoacyl-[acyl-carrier-protein] reductase (n-C18:0), EC 1.1.1.100
   H+ + NADPH + 3-Oxooctadecanoyl-[acyl-carrier protein] ⇌ NADP + R-3-Hydroxyoctadecanoyl-acyl-carrierprotein-  (cytosol)
   Genes: BAABZL010000001_1_84

21. 3-hydroxyacyl-[acyl-carrier-protein] dehydratase (n-C18:0), EC 4.2.1.59
   R-3-Hydroxyoctadecanoyl-acyl-carrierprotein- → H2O + trans-octadec-2-enoyl-[acyl-carrier protein]  (cytosol)
   Genes: BAABZL010000001_1_87

22. (3R)-3-Hydroxybutanoyl-[acyl-carrier-protein] hydro-lyase, EC 2.3.1.85, 2.3.1.86
   (R)-3-Hydroxyoctanoyl-[acyl-carrier protein] → H2O + (2E)-Octenoyl-[acp]  (cytosol)
   Genes: BAABZL010000001_1_3649 or BAABZL010000001_1_4392 or BAABZL010000001_1_556 or BAABZL010000001_1_84 or BAABZL010000001_1_87

23. Octanoyl-[acyl-carrier protein]:malonyl-CoA C-acyltransferase(decarboxylating, oxoacyl- and enoyl-reducing), EC 1.3.1.9
   H+ + NADH + (2E)-Octenoyl-[acp] → NAD + Octanoyl-ACP  (cytosol)
   Genes: BAABZL010000001_1_3649 or BAABZL010000001_1_4392 or BAABZL010000001_1_556 or BAABZL010000001_1_82

24. Octanoyl-[acyl-carrier protein]:malonyl-[acyl-carrier-protein] C-acyltransferase (decarboxylating), EC 2.3.1.179, 2.3.1.41
   H+ + Octanoyl-ACP + Malonyl-acyl-carrierprotein- → CO2 + 3-oxodecanoyl-acp + ACP  (cytosol)
   Genes: BAABZL010000001_1_3649 or BAABZL010000001_1_4392 or BAABZL010000001_1_556 or BAABZL010000001_1_80 or BAABZL010000001_1_84 or BAABZL010000001_1_85

25. (3R)-3-Hydroxydecanoyl-[acyl-carrier-protein]:NADP+ oxidoreductase, EC 2.3.1.85, 2.3.1.86
   H+ + NADPH + 3-oxodecanoyl-acp → NADP + (R)-3-Hydroxydecanoyl-[acyl-carrier protein]  (cytosol)
   Genes: BAABZL010000001_1_3649 or BAABZL010000001_1_4392 or BAABZL010000001_1_556 or BAABZL010000001_1_84

26. (3R)-3-Hydroxybutanoyl-[acyl-carrier-protein] hydro-lyase, EC 2.3.1.85, 2.3.1.86
   (R)-3-Hydroxydecanoyl-[acyl-carrier protein] ⇌ H2O + (2E)-Decenoyl-[acp]  (cytosol)
   Genes: BAABZL010000001_1_3649 or BAABZL010000001_1_4392 or BAABZL010000001_1_556 or BAABZL010000001_1_84 or BAABZL010000001_1_87

27. Decanoyl-[acyl-carrier protein]:malonyl-CoA C-acyltransferase(decarboxylating, oxoacyl- and enoyl-reducing), EC 1.3.1.9
   H+ + NADH + (2E)-Decenoyl-[acp] → NAD + Decanoyl-ACP  (cytosol)
   Genes: BAABZL010000001_1_3649 or BAABZL010000001_1_4392 or BAABZL010000001_1_556 or BAABZL010000001_1_82

28. Decanoyl-[acyl-carrier protein]:malonyl-[acyl-carrier-protein] C-acyltransferase (decarboxylating), EC 2.3.1.179, 2.3.1.41
   H+ + Decanoyl-ACP + Malonyl-acyl-carrierprotein- → CO2 + 3-oxododecanoyl-acp + ACP  (cytosol)
   Genes: BAABZL010000001_1_3649 or BAABZL010000001_1_4392 or BAABZL010000001_1_556 or BAABZL010000001_1_80 or BAABZL010000001_1_84 or BAABZL010000001_1_85

29. (3R)-3-Hydroxydodecanoyl-[acyl-carrier-protein]:NADP+ oxidoreductase, EC 2.3.1.85, 2.3.1.86
   NADP + D-3-Hydroxydodecanoyl-[acp] ⇌ H+ + NADPH + 3-oxododecanoyl-acp  (cytosol)
   Genes: BAABZL010000001_1_3649 or BAABZL010000001_1_4392 or BAABZL010000001_1_556 or BAABZL010000001_1_84

30. (3R)-3-Hydroxypalmitoyl-[acyl-carrier-protein] hydro-lyase, EC 2.3.1.85, 2.3.1.86
   HMA ⇌ H2O + (2E)-Tetradecenoyl-[acp]  (cytosol)
   Genes: BAABZL010000001_1_3649 or BAABZL010000001_1_4392 or BAABZL010000001_1_556 or BAABZL010000001_1_84 or BAABZL010000001_1_87

31. Tetradecanoyl-[acyl-carrier protein]:malonyl-CoA C-acyltransferase(decarboxylating, oxoacyl- and enoyl-reducing), EC 1.3.1.9
   H+ + NADH + (2E)-Tetradecenoyl-[acp] → NAD + Myristoyl-ACP  (cytosol)
   Genes: BAABZL010000001_1_3649 or BAABZL010000001_1_4392 or BAABZL010000001_1_556 or BAABZL010000001_1_82

32. Tetradecanoyl-[acyl-carrier protein]:malonyl-[acyl-carrier-protein] C-acyltransferase (decarboxylating), EC 2.3.1.179, 2.3.1.41
   H+ + Myristoyl-ACP + Malonyl-acyl-carrierprotein- → CO2 + 3-oxohexadecanoyl-acp + ACP  (cytosol)
   Genes: BAABZL010000001_1_3649 or BAABZL010000001_1_4392 or BAABZL010000001_1_556 or BAABZL010000001_1_80 or BAABZL010000001_1_84 or BAABZL010000001_1_85

33. (3R)-3-Hydroxypalmitoyl-[acyl-carrier-protein]:NADP+ oxidoreductase, EC 2.3.1.85, 2.3.1.86
   NADP + R-3-hydroxypalmitoyl-acyl-carrierprotein- ⇌ H+ + NADPH + 3-oxohexadecanoyl-acp  (cytosol)
   Genes: BAABZL010000001_1_3649 or BAABZL010000001_1_4392 or BAABZL010000001_1_556 or BAABZL010000001_1_84

34. 4-methyl-3-oxo-hexanoyl-ACP:NADP+ oxidoreductase, EC 1.1.1.100
   H+ + NADPH + 4-methyl-3-oxo-hexanoyl-ACP ⇌ NADP + 4-methyl-3-hydroxy-hexanoyl-ACP  (cytosol)
   Genes: BAABZL010000001_1_84

35. 6-methyl-3-oxo-octanoyl-ACP:NADP+ oxidoreductase, EC 1.1.1.100
   H+ + NADPH + 6-methyl-3-oxo-octanoyl-ACP ⇌ NADP + 6-methyl-3-hydroxy-octanoyl-ACP  (cytosol)
   Genes: BAABZL010000001_1_84

36. 8-methyl-3-oxo-decanoyl-ACP:NADP+ oxidoreductase, EC 1.1.1.100
   H+ + NADPH + 8-methyl-3-oxo-decanoyl-ACP ⇌ NADP + 8-methyl-3-hydroxy-decanoyl-ACP  (cytosol)
   Genes: BAABZL010000001_1_84

37. 10-methyl-3-oxo-dodecanoyl-ACP:NADP+ oxidoreductase, EC 1.1.1.100
   H+ + NADPH + 10-methyl-3-oxo-dodecanoyl-ACP ⇌ NADP + 10-methyl-3-hydroxy-dodecanoyl-ACP  (cytosol)
   Genes: BAABZL010000001_1_84

38. 12-methyl-3-oxo-tetra-decanoyl-ACP:NADP+ oxidoreductase, EC 1.1.1.100
   H+ + NADPH + 12-methyl-3-oxo-tetra-decanoyl-ACP ⇌ NADP + 12-methyl-3-hydroxy-tetra-decanoyl-ACP  (cytosol)
   Genes: BAABZL010000001_1_84

39. 14-methyl-3-oxo-hexa-decanoyl-ACP:NADP+ oxidoreductase, EC 1.1.1.100
   H+ + NADPH + 14-methyl-3-oxo-hexa-decanoyl-ACP ⇌ NADP + 14-methyl-3-hydroxy-hexa-decanoyl-ACP  (cytosol)
   Genes: BAABZL010000001_1_84

40. 5-methyl-3-oxo-hexanoyl-ACP:NADP+ oxidoreductase, EC 1.1.1.100
   H+ + NADPH + 5-methyl-3-oxo-hexanoyl-ACP ⇌ NADP + 5-methyl-3-hydroxy-hexanoyl-ACP  (cytosol)
   Genes: BAABZL010000001_1_84

41. 7-methyl-3-oxo-octanoyl-ACP:NADP+ oxidoreductase, EC 1.1.1.100
   H+ + NADPH + 7-methyl-3-oxo-octanoyl-ACP ⇌ NADP + 7-methyl-3-hydroxy-octanoyl-ACP  (cytosol)
   Genes: BAABZL010000001_1_84

42. 9-methyl-3-oxo-decanoyl-ACP:NADP+ oxidoreductase, EC 1.1.1.100
   H+ + NADPH + 9-methyl-3-oxo-decanoyl-ACP ⇌ NADP + 9-methyl-3-hydroxy-decanoyl-ACP  (cytosol)
   Genes: BAABZL010000001_1_84

43. 11-methyl-3-oxo-dodecanoyl-ACP:NADP+ oxidoreductase, EC 1.1.1.100
   H+ + NADPH + 11-methyl-3-oxo-dodecanoyl-ACP ⇌ NADP + 11-methyl-3-hydroxy-dodecanoyl-ACP  (cytosol)
   Genes: BAABZL010000001_1_84

44. 13-methyl-3-oxo-tetra-decanoyl-ACP:NADP+ oxidoreductase, EC 1.1.1.100
   H+ + NADPH + 13-methyl-3-oxo-tetra-decanoyl-ACP ⇌ NADP + 13-methyl-3-hydroxy-tetra-decanoyl-ACP  (cytosol)
   Genes: BAABZL010000001_1_84

45. 15-methyl-3-oxo-hexa-decanoyl-ACP:NADP+ oxidoreductase, EC 1.1.1.100
   H+ + NADPH + 15-methyl-3-oxo-hexa-decanoyl-ACP ⇌ NADP + 15-methyl-3-hydroxy-hexa-decanoyl-ACP  (cytosol)
   Genes: BAABZL010000001_1_84

46. 4-methyl-3-oxo-pentanoyl-ACP:NADP+ oxidoreductase, EC 1.1.1.100
   H+ + NADPH + 4-methyl-3-oxo-pentanoyl-ACP ⇌ NADP + 4-methyl-3-hydroxy-pentanoyl-ACP  (cytosol)
   Genes: BAABZL010000001_1_84

47. 6-methyl-3-oxo-heptanoyl-ACP:NADP+ oxidoreductase, EC 1.1.1.100
   H+ + NADPH + 6-methyl-3-oxo-heptanoyl-ACP ⇌ NADP + 6-methyl-3-hydroxy-heptanoyl-ACP  (cytosol)
   Genes: BAABZL010000001_1_84

48. 8-methyl-3-oxo-nonanoyl-ACP:NADP+ oxidoreductase, EC 1.1.1.100
   H+ + NADPH + 8-methyl-3-oxo-nonanoyl-ACP ⇌ NADP + 8-methyl-3-hydroxy-nonanoyl-ACP  (cytosol)
   Genes: BAABZL010000001_1_84

49. 10-methyl-3-oxo-undecanoyl-ACP:NADP+ oxidoreductase, EC 1.1.1.100
   H+ + NADPH + 10-methyl-3-oxo-undecanoyl-ACP ⇌ NADP + 10-methyl-3-hydroxy-undecanoyl-ACP  (cytosol)
   Genes: BAABZL010000001_1_84

50. 12-methyl-3-oxo-tridecanoyl-ACP:NADP+ oxidoreductase, EC 1.1.1.100
   H+ + NADPH + 12-methyl-3-oxo-tridecanoyl-ACP ⇌ NADP + 12-methyl-3-hydroxy-tridecanoyl-ACP  (cytosol)
   Genes: BAABZL010000001_1_84

51. 14-methyl-3-oxo-pentadecanoyl-ACP:NADP+ oxidoreductase, EC 1.1.1.100
   H+ + NADPH + 14-methyl-3-oxo-pentadecanoyl-ACP ⇌ NADP + 14-methyl-3-hydroxy-pentadecanoyl-ACP  (cytosol)
   Genes: BAABZL010000001_1_84

52. 3-Hydroxyoctodecanoyl-ACP:NADP+ oxidoreductase, EC 1.1.1.100
   H+ + NADPH + 3-Oxooctodecanoyl-ACP ⇌ NADP + 3-Hydroxyoctodecanoyl-ACP  (cytosol)
   Genes: BAABZL010000001_1_84

53. acyl-[acyl-carrier-protein]:NAD+ oxidoreductase, EC 1.3.1.9
   H+ + NADH + trans-2,3-Dehydroacyl-[acyl-carrier protein] → NAD + Acyl-[acyl-carrier protein]  (cytosol)
   Genes: BAABZL010000001_1_82

54. (3R)-3-Hydroxypalmitoyl-[acyl-carrier protein] hydro-lyase, EC 4.2.1.59
   R-3-hydroxypalmitoyl-acyl-carrierprotein- ⇌ H2O + 2-Hexadecenoyl-[acyl-carrier protein]  (cytosol)
   Genes: BAABZL010000001_1_87

55. rxn07579, EC 1.3.1.9
   H+ + NADH + (2E)-Octadecenoyl-[acp] → NAD + Stearoyl-[acyl-carrier protein]  (cytosol)
   Genes: BAABZL010000001_1_82

56. 3-oxoacyl-[acyl-carrier-protein] synthase (n-C12:1), EC 2.3.1.179, 2.3.1.41
   H+ + Malonyl-acyl-carrierprotein- + cis-dec-3-enoyl-[acyl-carrier protein] → CO2 + ACP + 3-oxo-cis-dodec-5-enoyl-[acyl-carrier protein]  (cytosol)
   Genes: BAABZL010000001_1_85

57. 3-oxoacyl-[acyl-carrier-protein] reductase (n-C12:1), EC 1.1.1.100
   H+ + NADPH + 3-oxo-cis-dodec-5-enoyl-[acyl-carrier protein] ⇌ NADP + (R)-3-hydroxy-cis-dodec-5-enoyl-[acyl-carrier protein]  (cytosol)
   Genes: BAABZL010000001_1_84

58. 3-hydroxyacyl-[acyl-carrier-protein] dehydratase (n-C12:1), EC 4.2.1.59
   (R)-3-hydroxy-cis-dodec-5-enoyl-[acyl-carrier protein] → H2O + trans-3-cis-5-dodecenoyl-[acyl-carrier protein]  (cytosol)
   Genes: BAABZL010000001_1_87

59. enoyl-[acyl-carrier-protein] reductase (NADH) (n-C12:1), EC 1.3.1.9
   H+ + NADH + trans-3-cis-5-dodecenoyl-[acyl-carrier protein] ⇌ NAD + cis-dodec-5-enoyl-[acyl-carrier protein]  (cytosol)
   Genes: BAABZL010000001_1_82

60. 3-oxoacyl-[acyl-carrier-protein] synthase (n-C14:1), EC 2.3.1.179, 2.3.1.41
   H+ + Malonyl-acyl-carrierprotein- + cis-dodec-5-enoyl-[acyl-carrier protein] → CO2 + ACP + 3-oxo-cis-myristol-7-eoyl-[acyl-carrier protein]  (cytosol)
   Genes: BAABZL010000001_1_85

61. 3-oxoacyl-[acyl-carrier-protein] reductase (n-C14:1), EC 1.1.1.100
   H+ + NADPH + 3-oxo-cis-myristol-7-eoyl-[acyl-carrier protein] ⇌ NADP + (R)-3-hydroxy-cis-myristol-7-eoyl-[acyl-carrier protein]  (cytosol)
   Genes: BAABZL010000001_1_84

62. 3-hydroxyacyl-[acyl-carrier-protein] dehydratase (n-C14:1), EC 4.2.1.59
   (R)-3-hydroxy-cis-myristol-7-eoyl-[acyl-carrier protein] → H2O + trans-3-cis-7-myristoleoyl-[acyl-carrier protein]  (cytosol)
   Genes: BAABZL010000001_1_87

63. enoyl-[acyl-carrier-protein] reductase (NADH) (n-C14:1), EC 1.3.1.9
   H+ + NADH + trans-3-cis-7-myristoleoyl-[acyl-carrier protein] ⇌ NAD + Tetradecenoyl-ACP  (cytosol)
   Genes: BAABZL010000001_1_82

64. 3-oxoacyl-[acyl-carrier-protein] synthase (n-C16:1), EC 2.3.1.179, 2.3.1.41
   H+ + Malonyl-acyl-carrierprotein- + Tetradecenoyl-ACP → CO2 + ACP + 3-oxo-cis-palm-9-eoyl-[acyl-carrier protein]  (cytosol)
   Genes: BAABZL010000001_1_85

65. 3-oxoacyl-[acyl-carrier-protein] reductase (n-C16:1), EC 1.1.1.100
   H+ + NADPH + 3-oxo-cis-palm-9-eoyl-[acyl-carrier protein] ⇌ NADP + (R)-3-hydroxy-cis-palm-9-eoyl-[acyl-carrier protein]  (cytosol)
   Genes: BAABZL010000001_1_84

66. 3-hydroxyacyl-[acyl-carrier-protein] dehydratase (n-C16:1), EC 4.2.1.59
   (R)-3-hydroxy-cis-palm-9-eoyl-[acyl-carrier protein] → H2O + trans-3-cis-9-palmitoleoyl-[acyl-carrier protein]  (cytosol)
   Genes: BAABZL010000001_1_87

67. enoyl-[acyl-carrier-protein] reductase (NADH) (n-C16:1), EC 1.3.1.9
   H+ + NADH + trans-3-cis-9-palmitoleoyl-[acyl-carrier protein] ⇌ NAD + Hexadecenoyl-ACP  (cytosol)
   Genes: BAABZL010000001_1_82

68. 3-oxoacyl-[acyl-carrier-protein] synthase (n-C18:1), EC 2.3.1.179, 2.3.1.41
   H+ + Malonyl-acyl-carrierprotein- + Hexadecenoyl-ACP → CO2 + ACP + 3-oxo-cis-vacc-11-enoyl-[acyl-carrier protein]  (cytosol)
   Genes: BAABZL010000001_1_85

69. 3-oxoacyl-[acyl-carrier-protein] reductase (n-C18:1), EC 1.1.1.100
   H+ + NADPH + 3-oxo-cis-vacc-11-enoyl-[acyl-carrier protein] ⇌ NADP + (R)-3-hydroxy-cis-vacc-11-enoyl-[acyl-carrier protein]  (cytosol)
   Genes: BAABZL010000001_1_84

70. 3-hydroxyacyl-[acyl-carrier-protein] dehydratase (n-C18:1), EC 4.2.1.59
   (R)-3-hydroxy-cis-vacc-11-enoyl-[acyl-carrier protein] → H2O + trans-3-cis-11-vacceoyl-[acyl-carrier protein]  (cytosol)
   Genes: BAABZL010000001_1_87

71. enoyl-[acyl-carrier-protein] reductase (NADH) (n-C18:1), EC 1.3.1.9
   H+ + NADH + trans-3-cis-11-vacceoyl-[acyl-carrier protein] ⇌ NAD + Octadecenoyl-ACP  (cytosol)
   Genes: BAABZL010000001_1_82

72. beta-ketoacyl-ACP synthase (2), EC 2.3.1.180
   H+ + Acetyl-CoA + Malonyl-acyl-carrierprotein- → CO2 + CoA + Acetoacetyl-ACP  (cytosol)
   Genes: BAABZL010000001_1_80

73. b-ketoacyl synthetase (Iso-C14:0), EC 2.3.1.179, 2.3.1.41
   12 H+ + 8 NADPH + 4 Malonyl-acyl-carrierprotein- + Iso-C6:0 ACP → 4 H2O + 4 CO2 + 8 NADP + 4 ACP + Iso-C14:0 ACP  (cytosol)
   Genes: BAABZL010000001_1_85

74. b-ketoacyl synthetase (Iso-C15:0), EC 2.3.1.179, 2.3.1.41
   12 H+ + 8 NADPH + 4 Malonyl-acyl-carrierprotein- + Iso-C7:0 ACP → 4 H2O + 4 CO2 + 8 NADP + 4 ACP + iso-C15:0 ACP  (cytosol)
   Genes: BAABZL010000001_1_85

75. b-ketoacyl synthetase (C15:0), EC 2.3.1.179, 2.3.1.41
   15 H+ + 10 NADPH + 5 Malonyl-acyl-carrierprotein- + Fatty Acid (n-C5:0 ACP) → 5 H2O + 5 CO2 + 10 NADP + 5 ACP + pentadecanoyl-ACP (n-C15:0ACP)  (cytosol)
   Genes: BAABZL010000001_1_85

76. b-ketoacyl synthetase (Iso-C16:0), EC 2.3.1.179, 2.3.1.41
   15 H+ + 10 NADPH + 5 Malonyl-acyl-carrierprotein- + Iso-C6:0 ACP → 5 H2O + 5 CO2 + 10 NADP + 5 ACP + Iso-C16:0 ACP  (cytosol)
   Genes: BAABZL010000001_1_85

77. b-ketoacyl synthetase (C17:0), EC 2.3.1.179, 2.3.1.41
   18 H+ + 12 NADPH + 6 Malonyl-acyl-carrierprotein- + Fatty Acid (n-C5:0 ACP) → 6 H2O + 6 CO2 + 12 NADP + 6 ACP + heptadecanoyl-ACP (n-C17:0ACP)  (cytosol)
   Genes: BAABZL010000001_1_85

78. MALONYL-ACPDECARBOX-RXN, EC 2.3.1.179, 2.3.1.41
   H+ + Malonyl-acyl-carrierprotein- → CO2 + Acetyl-ACP  (cytosol)
   Genes: BAABZL010000001_1_85

Genes: BAABZL010000001_1_3649, BAABZL010000001_1_4392, BAABZL010000001_1_556, BAABZL010000001_1_82, BAABZL010000001_1_87, BAABZL010000001_1_84, BAABZL010000001_1_80, BAABZL010000001_1_85

Subsystem: streptorubin B biosynthesis